Path2Models BMID000000142204: Cyanoamino acid metabolism
Organism: Streptomyces venezuelae (strain ATCC 10712 / CBS 650.69 / DSM 40230 / JCM 4526 / NBRC 13096 / PD 04745)
10 reactions and 19 genes.
The model assigns no subsystems; reactions are grouped by the KEGG pathway of their KEGG reaction, so a group may be only a fragment of its pathway. Arrows are two-way because the pipeline did not curate directions.

- (6R)-5,10-methylenetetrahydrofolate + H2O + glycine <=> L-serine + (6S)-5,6,7,8-tetrahydrofolate in the intracellular. 5,10-Methylenetetrahydrofolate:glycine hydroxymethyltransferase (EC 2.1.2.1), encoded by SVEN_4511 or SVEN_5016 or SVEN_5144 or SVEN_5146.
- H2O + gamma-Glutamyl-beta-cyanoalanine <=> H(+) + 3-cyano-L-alaninate + L-glutamate in the intracellular. (5-Glutamyl)-peptide:amino-acid 5-glutamyltransferase (EC 2.3.2.2), encoded by SVEN_6155.
- H2O + gamma-glutamyl-beta-aminopropiononitrile <=> β-aminopropionitrile + L-glutamate in the intracellular. gamma-Glutamyl-beta-aminopropiononitrile amidohydrolase (EC 2.3.2.2), encoded by SVEN_6155.
- H2O + linamarin <=> beta-D-glucose + 2-hydroxy-2-methylpropanenitrile in the intracellular. RXN-5341.c (EC 3.2.1.21), encoded by SVEN_0628 or SVEN_0633 or SVEN_2213 or SVEN_6590 or SVEN_6632 or SVEN_6734 or SVEN_7025 or SVEN_7348.
- beta-D-glucose + (2R)-2-hydroxy-2-methylbutanenitrile <=> lotaustralin + H2O in the intracellular. RXN-9674.c (EC 3.2.1.21), encoded by SVEN_0628 or SVEN_0633 or SVEN_2213 or SVEN_6590 or SVEN_6632 or SVEN_6734 or SVEN_7025 or SVEN_7348.
- H2O + dhurrin <=> beta-D-glucose + (S)-4-hydroxymandelonitrile in the intracellular. RXN-9588.c (EC 3.2.1.-, 3.2.1.21), encoded by SVEN_0628 or SVEN_0633 or SVEN_2213 or SVEN_6590 or SVEN_6632 or SVEN_6734 or SVEN_7025 or SVEN_7348.
- H2O + (R)-amygdalin <=> (R)-prunasin + D-glucopyranose in the intracellular. amygdalin beta-glucosidase (EC 3.2.1.117, 3.2.1.21), encoded by SVEN_0628 or SVEN_0633 or SVEN_2213 or SVEN_6590 or SVEN_6632 or SVEN_6734 or SVEN_7025 or SVEN_7348.
- H2O + (R)-prunasin <=> mandelonitrile + D-glucopyranose in the intracellular. (R)-Prunasin beta-D-glucohydrolase (EC 3.2.1.118, 3.2.1.21), encoded by SVEN_0628 or SVEN_0633 or SVEN_2213 or SVEN_6590 or SVEN_6632 or SVEN_6734 or SVEN_7025 or SVEN_7348.
- NH4(+) + L-aspartate(1-) <=> L-asparagine zwitterion + H2O in the intracellular. L-Asparagine amidohydrolase (EC 3.5.1.1, 3.5.1.38, 3.5.5.4), encoded by SVEN_0223 or SVEN_1646 or SVEN_0197 or SVEN_0654 or SVEN_3118 or SVEN_7195.
- H(+) + diphosphate(3-) + AMP + L-asparagine zwitterion <=> NH4(+) + ATP + L-aspartate(1-) in the intracellular. L-aspartate:ammonia ligase (AMP-forming) (EC 6.3.1.1, 6.3.5.4), encoded by SVEN_0197 or SVEN_0223 or SVEN_0654 or SVEN_1646 or SVEN_3118 or SVEN_7195.

Genes: SVEN_0223, SVEN_1646, SVEN_0197, SVEN_0654, SVEN_3118, SVEN_7195, SVEN_4511, SVEN_5016, SVEN_5144, SVEN_5146, SVEN_6155, SVEN_0628, SVEN_0633, SVEN_2213, SVEN_6590, SVEN_6632, SVEN_6734, SVEN_7025, SVEN_7348